P1_F1 (Mvgnu/glyclact): Cofactor and Prosthetic Group Metabolism
Organism: an organism or community that the file does not name
3 reactions and 10 genes.
The model file names no subsystems; reactions are grouped by the subsystem or pathway that their identifiers have in BiGG, VMH, KEGG or MetaCyc, so a group may be only a fragment of its pathway.

1. Hydrogen peroxide reductase (thioredoxin) (THIORDXi), EC 1.11.1.15, 1.11.1.16
   Hydrogen peroxide + Reduced thioredoxin → 2 H2O + Oxidized thioredoxin  (cytosol)
   Genes: AFOLCCFP_01913 or AFOLCCFP_02362 or AFOLCCFP_03423 or (AFOLCCFP_00769 and AFOLCCFP_03423) or (AFOLCCFP_00858 and AFOLCCFP_03423) or (AFOLCCFP_02778 and AFOLCCFP_03423) or (AFOLCCFP_00769 and AFOLCCFP_01290 and AFOLCCFP_01291) or (AFOLCCFP_00769 and AFOLCCFP_01290 and AFOLCCFP_03492) or (AFOLCCFP_01290 and AFOLCCFP_01291 and AFOLCCFP_02778) or (AFOLCCFP_01290 and AFOLCCFP_02778 and AFOLCCFP_03492)

2. GcvH-L complex ADP ribosylation (GCVHADPr)
   N-Lipoyl gcvh-L protein + NAD+ → N-Lipoyl ADP-ribose gcvh-L protein + Nicotinamide  (cytosol)

3. GcvH-L complex reverse ADP ribosylation (GCVHRADPr)
   N-Lipoyl ADP-ribose gcvh-L protein + H2O → ADPribose + N-Lipoyl gcvh-L protein + H+  (cytosol)
   Genes: AFOLCCFP_03055